A KEGG organism pathway
Organism: Chlamydia trachomatis A/363 (Prokaryotes > Bacteria > Chlamydiota > Chlamydia)
Genes are placed on KEGG's reference pathway by orthology. The organism may not use every step.

Reaction sequence 1
(1) Acetyl-[acyl-carrier protein] + Malonyl-[acyl-carrier protein] => Acetoacetyl-[acp]. Acetyl-[acyl-carrier protein] + Malonyl-[acyl-carrier protein] <=> Acetoacetyl-[acp] + CO2 + Acyl-carrier protein (R04355, EC 2.3.1.179). Catalysed by 3-oxoacyl-[acyl-carrier-protein] synthase II: A363_00832.
(2) Acetoacetyl-[acp] => (3R)-3-Hydroxybutanoyl-[acyl-carrier protein]. (3R)-3-Hydroxybutanoyl-[acyl-carrier protein] + NADP+ <=> Acetoacetyl-[acp] + NADPH + H+ (R04533, EC 1.1.1.100). Catalysed by 3-oxoacyl-[acyl-carrier protein] reductase: A363_00254.
(3) (3R)-3-Hydroxybutanoyl-[acyl-carrier protein] => But-2-enoyl-[acyl-carrier protein]. (3R)-3-Hydroxybutanoyl-[acyl-carrier protein] <=> But-2-enoyl-[acyl-carrier protein] + H2O (R04428, EC 4.2.1.59). Catalysed by 3-hydroxyacyl-[acyl-carrier-protein] dehydratase: A363_00573.
(4) But-2-enoyl-[acyl-carrier protein] => Butyryl-[acp]. Butyryl-[acp] + NAD+ <=> But-2-enoyl-[acyl-carrier protein] + NADH + H+ (R04429, EC 1.3.1.9). Catalysed by enoyl-[acyl-carrier protein] reductase I: A363_00107. Alternatively: Butyryl-[acp] + NADP+ <=> But-2-enoyl-[acyl-carrier protein] + NADPH + H+ (R04430, EC 1.3.1.10). Catalysed by enoyl-[acyl-carrier protein] reductase I: A363_00107.
(5) Butyryl-[acp] + Malonyl-[acyl-carrier protein] => 3-Oxohexanoyl-[acp]. Butyryl-[acp] + Malonyl-[acyl-carrier protein] <=> 3-Oxohexanoyl-[acp] + CO2 + Acyl-carrier protein (R04952, EC 2.3.1.179). Catalysed by 3-oxoacyl-[acyl-carrier-protein] synthase II: A363_00832.
(6) 3-Oxohexanoyl-[acp] => (3R)-3-Hydroxyhexanoyl-[acyl-carrier protein]. (3R)-3-Hydroxyhexanoyl-[acyl-carrier protein] + NADP+ <=> 3-Oxohexanoyl-[acp] + NADPH + H+ (R04953, EC 1.1.1.100). Catalysed by 3-oxoacyl-[acyl-carrier protein] reductase: A363_00254.
(7) (3R)-3-Hydroxyhexanoyl-[acyl-carrier protein] => trans-Hex-2-enoyl-[acp]. (3R)-3-Hydroxyhexanoyl-[acyl-carrier protein] <=> trans-Hex-2-enoyl-[acp] + H2O (R04954, EC 4.2.1.59). Catalysed by 3-hydroxyacyl-[acyl-carrier-protein] dehydratase: A363_00573.
(8) trans-Hex-2-enoyl-[acp] => Hexanoyl-[acp]. Hexanoyl-[acp] + NAD+ <=> trans-Hex-2-enoyl-[acp] + NADH + H+ (R04955, EC 1.3.1.9). Catalysed by enoyl-[acyl-carrier protein] reductase I: A363_00107. Alternatively: Hexanoyl-[acp] + NADP+ <=> trans-Hex-2-enoyl-[acp] + NADPH + H+ (R04956, EC 1.3.1.10). Catalysed by enoyl-[acyl-carrier protein] reductase I: A363_00107.
(9) Hexanoyl-[acp] + Malonyl-[acyl-carrier protein] => 3-Oxooctanoyl-[acp]. Hexanoyl-[acp] + Malonyl-[acyl-carrier protein] <=> 3-Oxooctanoyl-[acp] + CO2 + Acyl-carrier protein (R04957, EC 2.3.1.179). Catalysed by 3-oxoacyl-[acyl-carrier-protein] synthase II: A363_00832.
(10) 3-Oxooctanoyl-[acp] => (3R)-3-Hydroxyoctanoyl-[acyl-carrier protein]. (3R)-3-Hydroxyoctanoyl-[acyl-carrier protein] + NADP+ <=> 3-Oxooctanoyl-[acp] + NADPH + H+ (R04536, EC 1.1.1.100). Catalysed by 3-oxoacyl-[acyl-carrier protein] reductase: A363_00254.
(11) (3R)-3-Hydroxyoctanoyl-[acyl-carrier protein] => trans-Oct-2-enoyl-[acp]. (3R)-3-Hydroxyoctanoyl-[acyl-carrier protein] <=> trans-Oct-2-enoyl-[acp] + H2O (R04537, EC 4.2.1.59). Catalysed by 3-hydroxyacyl-[acyl-carrier-protein] dehydratase: A363_00573.
(12) trans-Oct-2-enoyl-[acp] => Octanoyl-[acp]. Octanoyl-[acp] + NAD+ <=> trans-Oct-2-enoyl-[acp] + NADH + H+ (R04958, EC 1.3.1.9). Catalysed by enoyl-[acyl-carrier protein] reductase I: A363_00107. Alternatively: Octanoyl-[acp] + NADP+ <=> trans-Oct-2-enoyl-[acp] + NADPH + H+ (R04959, EC 1.3.1.10). Catalysed by enoyl-[acyl-carrier protein] reductase I: A363_00107.
(13) Octanoyl-[acp] + Malonyl-[acyl-carrier protein] => 3-Oxodecanoyl-[acp]. Octanoyl-[acp] + Malonyl-[acyl-carrier protein] <=> 3-Oxodecanoyl-[acp] + CO2 + Acyl-carrier protein (R04960, EC 2.3.1.179). Catalysed by 3-oxoacyl-[acyl-carrier-protein] synthase II: A363_00832.
(14) 3-Oxodecanoyl-[acp] => (3R)-3-Hydroxydecanoyl-[acyl-carrier protein]. (3R)-3-Hydroxydecanoyl-[acyl-carrier protein] + NADP+ <=> 3-Oxodecanoyl-[acp] + NADPH (R04534, EC 1.1.1.100). Catalysed by 3-oxoacyl-[acyl-carrier protein] reductase: A363_00254.
(15) (3R)-3-Hydroxydecanoyl-[acyl-carrier protein] => trans-Dec-2-enoyl-[acp]. (3R)-3-Hydroxydecanoyl-[acyl-carrier protein] <=> trans-Dec-2-enoyl-[acp] + H2O (R04535, EC 4.2.1.59). Catalysed by 3-hydroxyacyl-[acyl-carrier-protein] dehydratase: A363_00573.
(16) trans-Dec-2-enoyl-[acp] => Decanoyl-[acp]. Decanoyl-[acp] + NAD+ <=> trans-Dec-2-enoyl-[acp] + NADH + H+ (R04961, EC 1.3.1.9). Catalysed by enoyl-[acyl-carrier protein] reductase I: A363_00107. Alternatively: Decanoyl-[acp] + NADP+ <=> trans-Dec-2-enoyl-[acp] + NADPH + H+ (R04962, EC 1.3.1.10). Catalysed by enoyl-[acyl-carrier protein] reductase I: A363_00107.
(17) Decanoyl-[acp] + Malonyl-[acyl-carrier protein] => 3-Oxododecanoyl-[acp]. Decanoyl-[acp] + Malonyl-[acyl-carrier protein] <=> 3-Oxododecanoyl-[acp] + CO2 + Acyl-carrier protein (R04963, EC 2.3.1.179). Catalysed by 3-oxoacyl-[acyl-carrier-protein] synthase II: A363_00832.
(18) 3-Oxododecanoyl-[acp] => (3R)-3-Hydroxydodecanoyl-[acyl-carrier protein]. (3R)-3-Hydroxydodecanoyl-[acyl-carrier protein] + NADP+ <=> 3-Oxododecanoyl-[acp] + NADPH + H+ (R04964, EC 1.1.1.100). Catalysed by 3-oxoacyl-[acyl-carrier protein] reductase: A363_00254.
(19) (3R)-3-Hydroxydodecanoyl-[acyl-carrier protein] => trans-Dodec-2-enoyl-[acp]. (3R)-3-Hydroxydodecanoyl-[acyl-carrier protein] <=> trans-Dodec-2-enoyl-[acp] + H2O (R04965, EC 4.2.1.59). Catalysed by 3-hydroxyacyl-[acyl-carrier-protein] dehydratase: A363_00573.
(20) trans-Dodec-2-enoyl-[acp] => Dodecanoyl-[acyl-carrier protein]. Dodecanoyl-[acyl-carrier protein] + NAD+ <=> trans-Dodec-2-enoyl-[acp] + NADH + H+ (R04724, EC 1.3.1.9). Catalysed by enoyl-[acyl-carrier protein] reductase I: A363_00107. Alternatively: Dodecanoyl-[acyl-carrier protein] + NADP+ <=> trans-Dodec-2-enoyl-[acp] + NADPH + H+ (R04725, EC 1.3.1.10). Catalysed by enoyl-[acyl-carrier protein] reductase I: A363_00107.
(21) Dodecanoyl-[acyl-carrier protein] + Malonyl-[acyl-carrier protein] => 3-Oxotetradecanoyl-[acp]. Dodecanoyl-[acyl-carrier protein] + Malonyl-[acyl-carrier protein] <=> 3-Oxotetradecanoyl-[acp] + CO2 + Acyl-carrier protein (R04726, EC 2.3.1.179). Catalysed by 3-oxoacyl-[acyl-carrier-protein] synthase II: A363_00832.
(22) 3-Oxotetradecanoyl-[acp] => (3R)-3-Hydroxytetradecanoyl-[acyl-carrier protein]. (3R)-3-Hydroxytetradecanoyl-[acyl-carrier protein] + NADP+ <=> 3-Oxotetradecanoyl-[acp] + NADPH + H+ (R04566, EC 1.1.1.100). Catalysed by 3-oxoacyl-[acyl-carrier protein] reductase: A363_00254.
(23) (3R)-3-Hydroxytetradecanoyl-[acyl-carrier protein] => trans-Tetradec-2-enoyl-[acp]. (3R)-3-Hydroxytetradecanoyl-[acyl-carrier protein] <=> trans-Tetradec-2-enoyl-[acp] + H2O (R04568, EC 4.2.1.59). Catalysed by 3-hydroxyacyl-[acyl-carrier-protein] dehydratase: A363_00573.
(24) trans-Tetradec-2-enoyl-[acp] => Tetradecanoyl-[acp]. Tetradecanoyl-[acp] + NAD+ <=> trans-Tetradec-2-enoyl-[acp] + NADH + H+ (R04966, EC 1.3.1.9). Catalysed by enoyl-[acyl-carrier protein] reductase I: A363_00107. Alternatively: Tetradecanoyl-[acp] + NADP+ <=> trans-Tetradec-2-enoyl-[acp] + NADPH + H+ (R04967, EC 1.3.1.10). Catalysed by enoyl-[acyl-carrier protein] reductase I: A363_00107.
(25) Tetradecanoyl-[acp] + Malonyl-[acyl-carrier protein] => 3-Oxohexadecanoyl-[acp]. Tetradecanoyl-[acp] + Malonyl-[acyl-carrier protein] <=> 3-Oxohexadecanoyl-[acp] + CO2 + Acyl-carrier protein (R04968, EC 2.3.1.179). Catalysed by 3-oxoacyl-[acyl-carrier-protein] synthase II: A363_00832.
(26) 3-Oxohexadecanoyl-[acp] => (3R)-3-Hydroxypalmitoyl-[acyl-carrier protein]. (3R)-3-Hydroxypalmitoyl-[acyl-carrier protein] + NADP+ <=> 3-Oxohexadecanoyl-[acp] + NADPH + H+ (R04543, EC 1.1.1.100). Catalysed by 3-oxoacyl-[acyl-carrier protein] reductase: A363_00254.
(27) (3R)-3-Hydroxypalmitoyl-[acyl-carrier protein] => trans-Hexadec-2-enoyl-[acp]. (3R)-3-Hydroxypalmitoyl-[acyl-carrier protein] <=> trans-Hexadec-2-enoyl-[acp] + H2O (R04544, EC 4.2.1.59). Catalysed by 3-hydroxyacyl-[acyl-carrier-protein] dehydratase: A363_00573.
(28) trans-Hexadec-2-enoyl-[acp] => Hexadecanoyl-[acp]. Hexadecanoyl-[acp] + NAD+ <=> trans-Hexadec-2-enoyl-[acp] + NADH + H+ (R04969, EC 1.3.1.9). Catalysed by enoyl-[acyl-carrier protein] reductase I: A363_00107. Alternatively: Hexadecanoyl-[acp] + NADP+ <=> trans-Hexadec-2-enoyl-[acp] + NADPH + H+ (R04970, EC 1.3.1.10). Catalysed by enoyl-[acyl-carrier protein] reductase I: A363_00107.

Reaction sequence 2 (genes listed for only part of it)
(1) Acetyl-CoA => Malonyl-CoA. ATP + Acetyl-CoA + HCO3- <=> ADP + Orthophosphate + Malonyl-CoA (R00742, EC 6.4.1.2). Catalysed by acetyl-CoA carboxylase, biotin carboxylase subunit: A363_00128; acetyl-CoA carboxylase carboxyl transferase subunit alpha: A363_00282; acetyl-CoA carboxylase carboxyl transferase subunit beta: A363_00310; acetyl-CoA carboxylase biotin carboxyl carrier protein: A363_00127.
(2) Malonyl-CoA => Malonyl-[acyl-carrier protein]. Malonyl-CoA + Acyl-carrier protein <=> CoA + Malonyl-[acyl-carrier protein] (R01626, EC 2.3.1.39). Catalysed by [acyl-carrier-protein] S-malonyltransferase: A363_00255.
(3) From the substrate of step 1: Acetyl-CoA => Acetyl-[acyl-carrier protein]. Reaction R01624. No gene is listed for this step.
(4) Acetyl-[acyl-carrier protein] + Malonyl-[acyl-carrier protein] => Acetoacetyl-[acp]. Reaction R04355 (A363_00832), as in step 1 of reaction sequence 1.
  Alternative to steps 3-4: Acetyl-CoA + Malonyl-[acyl-carrier protein] => Acetoacetyl-[acp]. Acetyl-CoA + Malonyl-[acyl-carrier protein] <=> Acetoacetyl-[acp] + CoA + CO2 (R10707, EC 2.3.1.180). Catalysed by 3-oxoacyl-[acyl-carrier-protein] synthase III: A363_00256.

Further reactions
  Hexadecanoyl-[acp] => 3-Oxostearoyl-[acp]. Hexadecanoyl-[acp] + Malonyl-[acyl-carrier protein] <=> 3-Oxostearoyl-[acp] + Acyl-carrier protein + CO2 (R07762, EC 2.3.1.179). Catalysed by 3-oxoacyl-[acyl-carrier-protein] synthase II: A363_00832.
  3-Oxostearoyl-[acp] => (3R)-3-Hydroxyoctadecanoyl-[acyl-carrier protein]. 3-Oxostearoyl-[acp] + NADPH + H+ <=> (3R)-3-Hydroxyoctadecanoyl-[acyl-carrier protein] + NADP+ (R07763, EC 1.1.1.100). Catalysed by 3-oxoacyl-[acyl-carrier protein] reductase: A363_00254.
  (3R)-3-Hydroxyoctadecanoyl-[acyl-carrier protein] => (2E)-Octadecenoyl-[acp]. (3R)-3-Hydroxyoctadecanoyl-[acyl-carrier protein] <=> (2E)-Octadecenoyl-[acp] + H2O (R07764, EC 2.3.1.-, 4.2.1.-). Catalysed by 3-hydroxyacyl-[acyl-carrier-protein] dehydratase: A363_00573.
  (2E)-Octadecenoyl-[acp] => Octadecanoyl-[acyl-carrier protein]. (2E)-Octadecenoyl-[acp] + NADH + H+ <=> Octadecanoyl-[acyl-carrier protein] + NAD+ (R07765, EC 1.3.1.9). Catalysed by enoyl-[acyl-carrier protein] reductase I: A363_00107.

Name of this pathway: Fatty acid metabolism - Chlamydia trachomatis A/363
KEGG pathway ctrq01212
Class: Pathway map

Modules complete in this genome
  Fatty acid biosynthesis, initiation (M00082)
  Fatty acid biosynthesis, elongation (M00083)
